A KEGG organism pathway
Organism: Enterobacter sp. HNDS-6 (Prokaryotes > Bacteria > Enterobacteria > Enterobacter)
Genes are placed on KEGG's reference pathway by orthology. The organism may not use every step.
Only part of this genome's gene assignments is listed here.

## Reactions
- Apo-[acyl-carrier protein] => Acyl-carrier protein. CoA + Apo-[acyl-carrier protein] <=> Adenosine 3',5'-bisphosphate + Acyl-carrier protein (R01625, EC 2.7.8.7). Catalysed by holo-[acyl-carrier protein] synthase: acpS (ABFI50_03635).

Name of this pathway: Mycolic acid biosynthesis - Enterobacter sp. HNDS-6
KEGG pathway enth00074
Class: Metabolism > Lipid metabolism

Mycolic acids are alpha-alkyl, beta-hydroxy long-chain fatty acids, which are essential components of the cell walls of mycobacteria and related bacteria such as Nocardia and Rhodococcus. The structures of mycolic acids are composed of a meromycolic chain and an alpha-branch. Functional groups and carbon chain lengths vary depending on the genus, species and strain levels of bacteria. Corynebacteria also synthesize mycolic acids, called corynomycolic acids, which are shorter and less modified than mycobacterial mycolic acids. In mycobacteria, the biosynthetic pathway starts with de novo synthesis and elongation of fatty acids by FAS I and FAS II, respectively. FAS II products undergo further elongation, desaturation and modification to produce meromycolic acids, while carboxylation of very-long-chain acyl-CoA further elongated by FAS I yields carboxyacyl-CoA (alpha-branch). Mycolic beta-ketoester formed by condensation of the activated meromycolic chain and the carboxylated acyl chain, upon reduction, leads to the mature mycolate, TMM (trehalose monomycolate). Mycolyltransferase (Ag85) then catalyzes the transfer of a mycolate from TMM to the cell wall arabinogalactan and to other TMMs to form mAGP and TDM (trehalose dimycolate), respectively.
